P2_G8 (Mvgnu/glyclact): Glycine, serine and threonine metabolism
Organism: an organism or community that the file does not name
4 reactions and 5 genes.
The model file names no subsystems; reactions are grouped by the subsystem or pathway that their identifiers have in BiGG, VMH, KEGG or MetaCyc, so a group may be only a fragment of its pathway.

1. ALAS
   Glycine + H+ + Succinyl-CoA <=> 5-Amino-4-oxopentanoate + CO2 + CoA  (cytosol)

2. Betaine-aldehyde dehydrogenase (BETALDHx), EC 1.2.1.8
   Betaine aldehyde + H2O + NAD+ => Glycine betaine + 2 H+ + NADH  (cytosol)
   Genes: MBJDDIIC_01384

3. Glycine-cleavage complex (GCCa), EC 1.4.4.2
   Glycine + H+ + Lipoylprotein S2X => S Aminomethyldihydrolipoylprotein CH6NS2X + CO2  (cytosol)
   Genes: MBJDDIIC_01829 or MBJDDIIC_02051 or MBJDDIIC_02397

4. 2-Oxobutanoate dehydrogenase, cytosolic (OBDHc)
   2-Oxobutanoate + CoA + NAD+ => CO2 + NADH + Propanoyl-CoA  (cytosol)
   Genes: MBJDDIIC_01319

Genes: MBJDDIIC_01384, MBJDDIIC_01829, MBJDDIIC_02051, MBJDDIIC_02397, MBJDDIIC_01319